Selenocompound metabolism - Klebsiella sp. PCX
KEGG pathway klx00450
Organism: Klebsiella sp. PCX (Prokaryotes > Bacteria > Enterobacteria > Klebsiella)
The steps and any description are KEGG's general ones. This genome's genes are matched to them by orthology.
Only part of this genome's gene assignments is listed here.
Class: Metabolism > Metabolism of other amino acids

[Reactions]
- L-Selenocysteine => L-Alanine + Hydrogen selenide. L-Selenocysteine + Reduced acceptor <=> Hydrogen selenide + L-Alanine + Acceptor (R03599, EC 4.4.1.16). Catalysed by cysteine desulfurase / selenocysteine lyase: sufS (GQR96_14260).
- Hydrogen selenide => Selenophosphoric acid. ATP + Hydrogen selenide + H2O <=> AMP + Selenophosphoric acid + Orthophosphate (R03595, EC 2.7.9.3). Catalysed by selenide, water dikinase: selD (GQR96_09825).
- L-Seryl-tRNA(Sec) + Selenophosphoric acid => L-Selenocysteinyl-tRNA(Sec). L-Seryl-tRNA(Sec) + Selenophosphoric acid <=> L-Selenocysteinyl-tRNA(Sec) + Orthophosphate (R08219, EC 2.9.1.1). Catalysed by L-seryl-tRNA(Ser) seleniumtransferase: GQR96_02380.
- Selenate => Adenylyl selenate. ATP + Selenate <=> Diphosphate + Adenylyl selenate (R04929, EC 2.7.7.4). Catalysed by sulfate adenylyltransferase subunit 1: cysN (GQR96_19420); sulfate adenylyltransferase subunit 2: cysD (GQR96_19425).
- L-Selenocysteine => L-Selenocystathionine. O-Phosphorylhomoserine + L-Selenocysteine <=> L-Selenocystathionine + Orthophosphate (R04944, EC 2.5.1.48). Catalysed by cystathionine gamma-synthase: metB (GQR96_00450).
- L-Selenocystathionine => Selenohomocysteine. L-Selenocystathionine + H2O <=> Selenohomocysteine + Ammonia + Pyruvate (R04941, EC 4.4.1.13). Catalysed by cysteine-S-conjugate beta-lyase: metC (GQR96_21160).
- Selenohomocysteine => L-Selenomethionine. Selenohomocysteine + 5-Methyltetrahydropteroyltri-L-glutamate <=> L-Selenomethionine + Tetrahydropteroyltri-L-glutamate (R09365, EC 2.1.1.13). Catalysed by 5-methyltetrahydrofolate--homocysteine methyltransferase: metH (GQR96_01245).
- L-Selenomethionine => Selenomethionyl-tRNA(Met). ATP + L-Selenomethionine + tRNA(Met) <=> AMP + Diphosphate + Selenomethionyl-tRNA(Met) (R04773, EC 6.1.1.10). Catalysed by methionyl-tRNA synthetase: metG (GQR96_16745).
- L-Selenocysteine => L-Selenocystathionine. O-Succinyl-L-homoserine + L-Selenocysteine <=> L-Selenocystathionine + Succinate (R04946, EC 2.5.1.48). Catalysed by cystathionine gamma-synthase: metB.
- Selenate => Selenite. Selenite + H2O + Ferricytochrome c <=> Selenate + Ferrocytochrome c (R07229, EC 1.97.1.9). Catalysed by Tat-targeted selenate reductase subunit YnfE: GQR96_11385.
- Selenite => Hydrogen selenide. Hydrogen selenide + 3 NADP+ + 3 H2O <=> Selenite + 3 NADPH + 5 H+ (R03596, EC 1.8.1.9). Catalysed by thioredoxin reductase (NADPH): trxB (GQR96_08290).
- Methylselenic acid => Methaneselenol. 2 NADPH + 2 H+ + Methylselenic acid <=> 2 NADP+ + 2 H2O + Methaneselenol (R09372, EC 1.8.1.9). Catalysed by thioredoxin reductase (NADPH): trxB.
